A KEGG organism pathway
Organism: Klebsiella ornithinolytica B6 (Prokaryotes > Bacteria > Enterobacteria > Klebsiella) (part 7 of 11)
Derived from the reference map by orthology, which does not show that the pathway is active here.

[Further reactions]
  L-Threonine <=> 2-Oxobutanoate. L-Threonine <=> 2-Oxobutanoate + Ammonia (R00996, EC 4.3.1.19). Catalysed by threonine dehydratase: RORB6_03465, RORB6_07780, RORB6_18000.
  (Gal)1 (GlcNAc)2 (S)1 <=> (Gal)1 (GlcNAc)1 (S)1. G13074 + H2O <=> G01391 + N-Acetyl-D-glucosamine (R07809, EC 3.2.1.52). Catalysed by hexosaminidase: RORB6_16300.
  (Gal)1 (GlcNAc)2 (S)2 <=> (Gal)1 (GlcNAc)1 (S)1. G13073 + H2O <=> G01391 + N-Acetyl-D-glucosamine 6-sulfate (R07810, EC 3.2.1.52). Catalysed by hexosaminidase: RORB6_16300.
  7,8-Dihydroneopterin 3'-triphosphate <=> 6-Pyruvoyltetrahydropterin. 7,8-Dihydroneopterin 3'-triphosphate <=> 6-Pyruvoyltetrahydropterin + Triphosphate (R04286, EC 4.2.3.12). Catalysed by 6-pyruvoyltetrahydropterin/6-carboxytetrahydropterin synthase: RORB6_23705.
  N-Acetyl-D-mannosamine <=> N-Acetyl-D-mannosamine 6-phosphate. ATP + N-Acetyl-D-mannosamine <=> ADP + N-Acetyl-D-mannosamine 6-phosphate (R02705, EC 2.7.1.60). Catalysed by N-acylmannosamine kinase: RORB6_21290.
  Ammonia <=> L-Glutamine. ATP + L-Glutamate + Ammonia <=> ADP + Orthophosphate + L-Glutamine (R00253, EC 6.3.1.2). Catalysed by glutamine synthetase: glnA (RORB6_18445).
  (2R)-3-Sulfolactate <=> 3-Sulfopyruvate. (2R)-3-Sulfolactate + NAD+ <=> 3-Sulfopyruvate + NADH + H+ (R07136, EC 1.1.1.37). Catalysed by malate dehydrogenase: RORB6_21200.
  L-Aspartate 4-semialdehyde <=> L-2,4-Diaminobutanoate. L-Glutamate + L-Aspartate 4-semialdehyde <=> 2-Oxoglutarate + L-2,4-Diaminobutanoate (R06977, EC 2.6.1.76). Catalysed by diaminobutyrate-2-oxoglutarate transaminase: RORB6_06405.
  3-Oxopropanoate <=> Acetyl-CoA. 3-Oxopropanoate + CoA + NAD+ <=> Acetyl-CoA + CO2 + NADH + H+ (R00705, EC 1.2.1.18, 1.2.1.27). Catalysed by malonate-semialdehyde dehydrogenase (acetylating) / methylmalonate-semialdehyde dehydrogenase: RORB6_16185.
  3-Oxopropanoate <=> Acetyl-CoA. 3-Oxopropanoate + CoA + NADP+ <=> Acetyl-CoA + CO2 + NADPH + H+ (R00706, EC 1.2.1.18). Catalysed by malonate-semialdehyde dehydrogenase (acetylating) / methylmalonate-semialdehyde dehydrogenase: RORB6_16185.
  O-Phospho-L-homoserine <=> L-Threonine. O-Phospho-L-homoserine + H2O <=> L-Threonine + Orthophosphate (R01466, EC 4.2.3.1). Catalysed by threonine synthase: RORB6_15195.
  Reduced FMN <=> FMN. Reduced FMN + NAD+ <=> FMN + NADH + H+ (R05705, EC 1.5.1.36, 1.5.1.41). Catalysed by flavin reductase (NADH): hpaC (RORB6_15570); NAD(P)H-flavin reductase: fre (RORB6_17690).
  Acetoacetate <=> (R)-3-Hydroxybutanoate. (R)-3-Hydroxybutanoate + NAD+ <=> Acetoacetate + NADH + H+ (R01361, EC 1.1.1.30). Catalysed by 3-hydroxybutyrate dehydrogenase: RORB6_04610.
  1-Dephospho-KDO2-lipid A <=> 1-PEtN-KDO2-lipid A. Phosphatidylethanolamine + 1-Dephospho-KDO2-lipid A <=> Diacylglycerol + 1-PEtN-KDO2-lipid A (R12202, EC 2.7.8.43). Catalysed by lipid A ethanolaminephosphotransferase: RORB6_11155.
  L-Serine <=> Pyruvate. L-Serine <=> Pyruvate + Ammonia (R00220, EC 4.3.1.17, 4.3.1.19). Catalysed by L-serine dehydratase: RORB6_03130, RORB6_03490, RORB6_23590; threonine dehydratase: RORB6_03465, RORB6_07780, RORB6_18000.
  3-Aminopropanal <=> beta-Alanine. 3-Aminopropanal + NAD+ + H2O <=> beta-Alanine + NADH + H+ (R00904, EC 1.2.1.3). Catalysed by aldehyde dehydrogenase (NAD+): RORB6_01060.
  8-Amino-7-(carboxyamino)nonanoate <=> Dethiobiotin. 8-Amino-7-(carboxyamino)nonanoate + ATP <=> Dethiobiotin + ADP + Orthophosphate (R12934, EC 6.3.3.3). Catalysed by dethiobiotin synthetase: RORB6_05550, bioD.
  Decaprenol phosphate + UDP-N-acetyl-D-glucosamine <=> GlcNAc-pyrophosphoryldecaprenol. UDP-N-acetyl-D-glucosamine + Decaprenol phosphate <=> UMP + GlcNAc-pyrophosphoryldecaprenol (R12075, EC 2.7.8.35). Catalysed by UDP-GlcNAc:undecaprenyl-phosphate/decaprenyl-phosphate GlcNAc-1-phosphate transferase: RORB6_17950.
  1D-myo-Inositol 3-phosphate <=> myo-Inositol. 1D-myo-Inositol 3-phosphate + H2O <=> myo-Inositol + Orthophosphate (R01187, EC 3.1.3.25). Catalysed by myo-inositol-1(or 4)-monophosphatase: RORB6_00245, RORB6_11930.
  N4-Acetylaminobutanal <=> 4-Acetamidobutanoate. N4-Acetylaminobutanal + NAD+ + H2O <=> 4-Acetamidobutanoate + NADH + H+ (R05050, EC 1.2.1.3). Catalysed by aldehyde dehydrogenase (NAD+): RORB6_01060.
  Serotonin <=> N-Acetylserotonin. Acetyl-CoA + Serotonin <=> CoA + N-Acetylserotonin (R02911, EC 2.3.1.87). Catalysed by aralkylamine N-acetyltransferase: RORB6_06255.
  6-Phospho-D-gluconate <=> 2-Dehydro-3-deoxy-6-phospho-D-gluconate. 6-Phospho-D-gluconate <=> 2-Dehydro-3-deoxy-6-phospho-D-gluconate + H2O (R02036, EC 4.2.1.12). Catalysed by phosphogluconate dehydratase: RORB6_02935.
  (S)-Malate <=> Pyruvate + CO2. (S)-Malate + NADP+ <=> Pyruvate + CO2 + NADPH + H+ (R00216, EC 1.1.1.40). Catalysed by malate dehydrogenase (oxaloacetate-decarboxylating)(NADP+): RORB6_00585.
  sn-Glycerol 3-phosphate <=> 1-Acyl-sn-glycerol 3-phosphate. sn-Glycerol 3-phosphate + Acyl-CoA <=> 1-Acyl-sn-glycerol 3-phosphate + CoA (R00851, EC 2.3.1.15). Catalysed by glycerol-3-phosphate O-acyltransferase: RORB6_17320.
  1-Acyl-sn-glycerol 3-phosphate <=> Phosphatidate. Phosphatidate + CoA <=> 1-Acyl-sn-glycerol 3-phosphate + Acyl-CoA (R02241, EC 2.3.1.51). Catalysed by 1-acyl-sn-glycerol-3-phosphate acyltransferase: RORB6_22135.
  (S)-1-Pyrroline-5-carboxylate <=> L-Proline. L-Proline + NAD+ <=> (S)-1-Pyrroline-5-carboxylate + NADH + H+ (R01248, EC 1.5.1.2). Catalysed by pyrroline-5-carboxylate reductase: RORB6_13585.
  3-(Methylthio)propanoate <=> 3-(Methylthio)propanoyl-CoA. ATP + 3-(Methylthio)propanoate + CoA <=> AMP + Diphosphate + 3-(Methylthio)propanoyl-CoA (R10820, EC 6.2.1.44). Catalysed by 3-(methylthio)propionyl---CoA ligase: RORB6_09000.
  1,6-Anhydro-N-acetyl-beta-muramate <=> N-Acetylmuramic acid 6-phosphate. ATP + 1,6-Anhydro-N-acetyl-beta-muramate + H2O <=> ADP + N-Acetylmuramic acid 6-phosphate (R12755, EC 2.7.1.170). Catalysed by anhydro-N-acetylmuramic acid kinase: anmK (RORB6_05050).
  Prephenate <=> L-Arogenate. Oxaloacetate + L-Arogenate <=> L-Aspartate + Prephenate (R01731, EC 2.6.1.57). Catalysed by aromatic-amino-acid transaminase: RORB6_12690, RORB6_17260.
  alpha-D-Glucose 6-phosphate <=> D-Glucose 1-phosphate. D-Glucose 1-phosphate <=> alpha-D-Glucose 6-phosphate (R00959, EC 5.4.2.2). Catalysed by phosphoglucomutase: RORB6_11555.
  Benzaldehyde <=> Benzoate. Benzaldehyde + NAD+ + H2O <=> Benzoate + NADH + H+ (R01419, EC 1.2.1.28). Catalysed by benzaldehyde dehydrogenase (NAD): RORB6_07055.
  Pectin <=> Pectate. Pectin + n H2O <=> n Methanol + Pectate (R02362, EC 3.1.1.11). Catalysed by pectinesterase: RORB6_11245.
  L-Ornithine <=> D-Ornithine (R00672, EC 5.1.1.10). Catalysed by amino-acid racemase: RORB6_23310.
  L-Arogenate <=> L-Phenylalanine. L-Arogenate <=> L-Phenylalanine + H2O + CO2 (R00691, EC 4.2.1.51, 4.2.1.91). Catalysed by cyclohexadienyl dehydratase: RORB6_24320; chorismate mutase / prephenate dehydratase: pheA.
  N-Acetyl-D-glucosamine <=> N-Acetyl-D-glucosamine 6-phosphate. ATP + N-Acetyl-D-glucosamine <=> ADP + N-Acetyl-D-glucosamine 6-phosphate (R01201, EC 2.7.1.59). Catalysed by N-acetylglucosamine kinase: RORB6_09075.
  L-Ornithine <=> Putrescine. L-Ornithine <=> Putrescine + CO2 (R00670, EC 4.1.1.17). Catalysed by ornithine decarboxylase: RORB6_22440.
  Nitrate <=> Nitrite. Nitrate + Hydroquinone <=> Nitrite + Quinone + H2O (R09497, EC 1.7.5.1). Catalysed by nitrate reductase / nitrite oxidoreductase, alpha subunit: narG, narZ; nitrate reductase / nitrite oxidoreductase, beta subunit: narH; nitrate reductase gamma subunit: RORB6_03900, narV.
  UDP-glucuronate <=> UDP-D-galacturonate (R01385, EC 5.1.3.6). Catalysed by UDP-glucuronate 4-epimerase: RORB6_02135.
  UDP-alpha-D-galactose <=> UDP-alpha-D-galactofuranose (R00505, EC 5.4.99.9). Catalysed by UDP-galactopyranose mutase: RORB6_02155.
  Hexadecanoic acid <=> Palmitoyl-CoA. ATP + Hexadecanoic acid + CoA <=> AMP + Palmitoyl-CoA + Diphosphate (R01280, EC 6.2.1.3). Catalysed by long-chain-fatty-acid---CoA ligase: RORB6_03170.
  Ubiquinone + NADH + H+ => Ubiquinol + NAD+. Ubiquinone + NADH + H+ + 4 H+ <=> Ubiquinol + NAD+ + 4 H+ (R11945, EC 7.1.1.2). Catalysed by NADH-quinone oxidoreductase subunit A: RORB6_01125; NADH-quinone oxidoreductase subunit B: RORB6_01130; NADH-quinone oxidoreductase subunit E: RORB6_01140; NADH-quinone oxidoreductase subunit F: RORB6_01145; NADH-quinone oxidoreductase subunit G: RORB6_01150; NADH-quinone oxidoreductase subunit H: RORB6_01155; NADH-quinone oxidoreductase subunit I: RORB6_01160; NADH-quinone oxidoreductase subunit J: RORB6_01165; NADH-quinone oxidoreductase subunit K: RORB6_01170; NADH-quinone oxidoreductase subunit L: RORB6_01175; NADH-quinone oxidoreductase subunit M: RORB6_01180; NADH-quinone oxidoreductase subunit N: RORB6_01185; NADH-quinone oxidoreductase subunit C/D: RORB6_01135.
  D-Ribose 5-phosphate <=> 5-Phospho-alpha-D-ribose 1-diphosphate. ATP + D-Ribose 5-phosphate <=> AMP + 5-Phospho-alpha-D-ribose 1-diphosphate (R01049, EC 2.7.6.1). Catalysed by ribose-phosphate pyrophosphokinase: RORB6_03765.
  2-Oxoadipate <=> Glutaryl-CoA. 2-Oxoadipate + CoA + NAD+ <=> Glutaryl-CoA + CO2 + NADH + H+ (R01933, EC 1.2.1.-). Catalysed by dihydrolipoyl dehydrogenase: RORB6_14590; 2-oxoglutarate dehydrogenase E2 component (dihydrolipoamide succinyltransferase): RORB6_11435.
  3-Dehydroshikimate <=> 3,4-Dihydroxybenzoate. 3-Dehydroshikimate <=> 3,4-Dihydroxybenzoate + H2O (R01627, EC 4.2.1.118). Catalysed by 3-dehydroshikimate dehydratase: RORB6_04235.
  6-Deoxy-6-sulfo-D-fructose <=> 6-Deoxy-6-sulfo-D-fructose 1-phosphate. ATP + 6-Deoxy-6-sulfo-D-fructose <=> ADP + 6-Deoxy-6-sulfo-D-fructose 1-phosphate (R10970, EC 2.7.1.184). Catalysed by sulfofructose kinase: RORB6_13475.
  Malonyl-[acyl-carrier protein] + Hexadecanoyl-[acp] <=> 3-Oxostearoyl-[acp]. Hexadecanoyl-[acp] + Malonyl-[acyl-carrier protein] <=> 3-Oxostearoyl-[acp] + Acyl-carrier protein + CO2 (R07762, EC 2.3.1.179, 2.3.1.41). Catalysed by 3-oxoacyl-[acyl-carrier-protein] synthase I: RORB6_00915, RORB6_20170; 3-oxoacyl-[acyl-carrier-protein] synthase II: RORB6_07760, RORB6_09195, RORB6_20155.
  3-Oxostearoyl-[acp] <=> (3R)-3-Hydroxyoctadecanoyl-[acyl-carrier protein]. 3-Oxostearoyl-[acp] + NADPH + H+ <=> (3R)-3-Hydroxyoctadecanoyl-[acyl-carrier protein] + NADP+ (R07763, EC 1.1.1.100). Catalysed by 3-oxoacyl-[acyl-carrier protein] reductase: RORB6_06635, fabG, RORB6_13920, RORB6_23100.
  (3R)-3-Hydroxyoctadecanoyl-[acyl-carrier protein] <=> (2E)-Octadecenoyl-[acp]. (3R)-3-Hydroxyoctadecanoyl-[acyl-carrier protein] <=> (2E)-Octadecenoyl-[acp] + H2O (R07764, EC 2.3.1.-, 4.2.1.-). Catalysed by 3-hydroxyacyl-[acyl-carrier-protein] dehydratase: fabZ.
  (2E)-Octadecenoyl-[acp] <=> Octadecanoyl-[acyl-carrier protein]. (2E)-Octadecenoyl-[acp] + NADH + H+ <=> Octadecanoyl-[acyl-carrier protein] + NAD+ (R07765, EC 1.3.1.9). Catalysed by enoyl-[acyl-carrier protein] reductase I: RORB6_08220.
  Octanoic acid <=> [Lipoyl-carrier protein E2]-N6-octanoyl-L-lysine. ATP + Octanoic acid + Lipoyl-carrier protein E2 <=> [Lipoyl-carrier protein E2]-N6-octanoyl-L-lysine + AMP + Diphosphate (R12429, EC 6.3.1.20). Catalysed by lipoate---protein ligase: lplA (RORB6_15275).
  Retinol <=> Retinal. Retinol + NAD+ <=> Retinal + NADH + H+ (R02124, EC 1.1.1.1). Catalysed by S-(hydroxymethyl)glutathione dehydrogenase / alcohol dehydrogenase: RORB6_07300; alcohol dehydrogenase, propanol-preferring: RORB6_06675.
  CoA <=> Acyl-carrier protein. CoA + Apo-[acyl-carrier protein] <=> Adenosine 3',5'-bisphosphate + Acyl-carrier protein (R01625, EC 2.7.8.7, 2.7.8.-). Catalysed by holo-[acyl-carrier protein] synthase: acpS (RORB6_00120); enterobactin synthetase component D / holo-[acyl-carrier protein] synthase: RORB6_12080; 4'-phosphopantetheinyl transferase: RORB6_20150.
  Acyl-carrier protein <=> Pantetheine 4'-phosphate. Acyl-carrier protein + H2O <=> Pantetheine 4'-phosphate + Apo-[acyl-carrier protein] (R01623, EC 3.1.4.14). Catalysed by acyl carrier protein phosphodiesterase: RORB6_13450.
  Pantetheine 4'-phosphate <=> Dephospho-CoA. Dephospho-CoA + H2O <=> Pantetheine 4'-phosphate + AMP (R03036, EC 3.6.1.9). Catalysed by nucleoside triphosphate diphosphatase: mazG (RORB6_23665).
  Acetoacetyl-CoA <=> Acetoacetate. Succinyl-CoA + Acetoacetate <=> Succinate + Acetoacetyl-CoA (R00410, EC 2.8.3.5). Catalysed by 3-oxoacid CoA-transferase subunit A: RORB6_04635; 3-oxoacid CoA-transferase subunit B: RORB6_04630.
  Acetoacetyl-CoA <=> (S)-3-Hydroxybutanoyl-CoA. (S)-3-Hydroxybutanoyl-CoA + NADP+ <=> Acetoacetyl-CoA + NADPH + H+ (R01976, EC 1.1.1.157). Catalysed by 3-hydroxybutyryl-CoA dehydrogenase: RORB6_04620, RORB6_07510.
  (S)-3-Hydroxybutanoyl-CoA <=> (R)-3-Hydroxybutanoyl-CoA (R03276, EC 5.1.2.3). Catalysed by 3-hydroxyacyl-CoA dehydrogenase / enoyl-CoA hydratase / 3-hydroxybutyryl-CoA epimerase: fadJ; 3-hydroxyacyl-CoA dehydrogenase / enoyl-CoA hydratase / 3-hydroxybutyryl-CoA epimerase / enoyl-CoA isomerase: fadB.
  3-Oxopropanoate <=> beta-Alanine. beta-Alanine + 2-Oxoglutarate <=> 3-Oxopropanoate + L-Glutamate (R00908, EC 2.6.1.19, 2.6.1.55). Catalysed by 4-aminobutyrate aminotransferase: RORB6_20310; taurine---2-oxoglutarate transaminase: RORB6_12185.
  Propanoyl-CoA <=> Propanoyl phosphate. Propanoyl-CoA + Orthophosphate <=> Propanoyl phosphate + CoA (R00921, EC 2.3.1.8). Catalysed by phosphate acetyltransferase: RORB6_01080; putative phosphotransacetylase: RORB6_15765.
  Propanoyl-CoA <=> 2-Methylacetoacetyl-CoA. Propanoyl-CoA + Acetyl-CoA <=> CoA + 2-Methylacetoacetyl-CoA (R00927, EC 2.3.1.16). Catalysed by acetyl-CoA acyltransferase: fadI, fadA.
  2,5-Dichloro-4-oxohex-2-enedioate <=> 2,5-Dichloro-carboxymethylenebut-2-en-4-olide. 2,5-Dichloro-carboxymethylenebut-2-en-4-olide + H2O <=> 2,5-Dichloro-4-oxohex-2-enedioate (R06835, EC 3.1.1.45). Catalysed by carboxymethylenebutenolidase: RORB6_17750, RORB6_22210.
  Fumarate <=> L-Aspartate. L-Aspartate <=> Fumarate + Ammonia (R00490, EC 4.3.1.1). Catalysed by aspartate ammonia-lyase: aspA (RORB6_16860).
  L-Glutamate <=> L-Glutamine. L-Glutamine + H2O <=> L-Glutamate + Ammonia (R00256, EC 3.5.1.2, 6.3.5.5). Catalysed by glutaminase: RORB6_06040; carbamoyl-phosphate synthase large subunit: carB; carbamoyl-phosphate synthase small subunit: RORB6_15045.
  2-Oxoglutaramate <=> 2-Oxoglutarate. 2-Oxoglutaramate + H2O <=> 2-Oxoglutarate + Ammonia (R00269, EC 3.5.1.3). Catalysed by omega-amidase: RORB6_14030.
  L-Glutamate <=> D-Glutamate (R00260, EC 5.1.1.3). Catalysed by glutamate racemase: RORB6_18040.
  2-Oxoglutarate <=> L-Glutamate. 2 L-Glutamate + NADP+ <=> L-Glutamine + 2-Oxoglutarate + NADPH + H+ (R00114, EC 1.4.1.13). Catalysed by glutamate synthase (NADPH) large chain: gltB; glutamate synthase (NADPH) small chain: gltD.
  L-Glutamate <=> (S)-1-Pyrroline-5-carboxylate. (S)-1-Pyrroline-5-carboxylate + NAD+ + 2 H2O <=> L-Glutamate + NADH + H+ (R00707, EC 1.2.1.88). Catalysed by RHH-type transcriptional regulator, proline utilization regulon repressor / proline dehydrogenase / delta 1-pyrroline-5-carboxylate dehydrogenase: putA.
  2-Oxoglutarate <=> L-Glutamate. L-Glutamate + NAD+ + H2O <=> 2-Oxoglutarate + Ammonia + NADH + H+ (R00243, EC 1.4.1.3). Catalysed by glutamate dehydrogenase (NAD(P)+): RORB6_07435.
  2-Hydroxy-3-oxopropanoate <=> 2-Dehydro-3-deoxy-D-glucarate. 2-Hydroxy-3-oxopropanoate + Pyruvate <=> 2-Dehydro-3-deoxy-D-glucarate (R03277, EC 4.1.2.20). Catalysed by 2-dehydro-3-deoxyglucarate aldolase: RORB6_21685.
  Glyoxylate <=> Glycolate. Glycolate + NADP+ <=> Glyoxylate + NADPH + H+ (R00465, EC 1.1.1.79). Catalysed by glyoxylate/hydroxypyruvate/2-ketogluconate reductase: RORB6_19755; glyoxylate/hydroxypyruvate reductase: ghrA, RORB6_24365.
  (4R)-4-Hydroxy-2-oxoglutarate <=> L-erythro-4-Hydroxyglutamate. L-erythro-4-Hydroxyglutamate + 2-Oxoglutarate <=> (4R)-4-Hydroxy-2-oxoglutarate + L-Glutamate (R05052, EC 2.6.1.1). Catalysed by aspartate aminotransferase: RORB6_10355.
  L-erythro-4-Hydroxyglutamate <=> L-1-Pyrroline-3-hydroxy-5-carboxylate. L-1-Pyrroline-3-hydroxy-5-carboxylate + NAD+ + 2 H2O <=> L-erythro-4-Hydroxyglutamate + NADH + H+ (R04444, EC 1.2.1.88). Catalysed by RHH-type transcriptional regulator, proline utilization regulon repressor / proline dehydrogenase / delta 1-pyrroline-5-carboxylate dehydrogenase: putA.
  L-erythro-4-Hydroxyglutamate <=> L-1-Pyrroline-3-hydroxy-5-carboxylate. L-1-Pyrroline-3-hydroxy-5-carboxylate + NADP+ + 2 H2O <=> L-erythro-4-Hydroxyglutamate + NADPH + H+ (R04445, EC 1.2.1.88). Catalysed by RHH-type transcriptional regulator, proline utilization regulon repressor / proline dehydrogenase / delta 1-pyrroline-5-carboxylate dehydrogenase: putA.
  L-erythro-4-Hydroxyglutamate <=> L-4-Hydroxyglutamate semialdehyde. L-erythro-4-Hydroxyglutamate + NADH + H+ <=> L-4-Hydroxyglutamate semialdehyde + NAD+ + H2O (R05051, EC 1.2.1.88). Catalysed by RHH-type transcriptional regulator, proline utilization regulon repressor / proline dehydrogenase / delta 1-pyrroline-5-carboxylate dehydrogenase: putA.
  Glycolaldehyde <=> Glycolate. Glycolaldehyde + NAD+ + H2O <=> Glycolate + NADH + H+ (R01333, EC 1.2.1.21). Catalysed by lactaldehyde dehydrogenase / glycolaldehyde dehydrogenase: RORB6_07395.
  Pyridoxine <=> Pyridoxine phosphate. ATP + Pyridoxine <=> ADP + Pyridoxine phosphate (R01909, EC 2.7.1.35). Catalysed by pyridoxine kinase: pdxK (RORB6_00660), RORB6_05070.
  Glycine <=> L-2-Amino-3-oxobutanoic acid. Acetyl-CoA + Glycine <=> CoA + L-2-Amino-3-oxobutanoic acid (R00371, EC 2.3.1.29). Catalysed by glycine C-acetyltransferase: RORB6_19445.
  Glycine <=> L-Threonine. L-Threonine <=> Glycine + Acetaldehyde (R00751, EC 4.1.2.48). Catalysed by threonine aldolase: RORB6_10645.
  L-Threonine <=> L-2-Amino-3-oxobutanoic acid. L-Threonine + NAD+ <=> L-2-Amino-3-oxobutanoic acid + NADH + H+ (R01465, EC 1.1.1.103). Catalysed by threonine 3-dehydrogenase: tdh (RORB6_19450).
  Ammonia <=> Hydroxylamine. Ammonia + NAD+ + H2O <=> Hydroxylamine + NADH + H+ (R00143, EC 1.7.99.1). Catalysed by hydroxylamine reductase: RORB6_10625.
  Ammonia <=> Carbamoyl phosphate. ATP + Ammonia + HCO3- <=> ADP + Carbamoyl phosphate + H2O (R00150, EC 2.7.2.2). Catalysed by carbamate kinase: RORB6_04805, RORB6_12645, RORB6_16200.
  Carbamoyl phosphate + Oxamate <=> Oxalureate. Carbamoyl phosphate + Oxamate <=> Orthophosphate + Oxalureate (R02937, EC 2.1.3.5). Catalysed by oxamate carbamoyltransferase: RORB6_09680; oxamate carbamoyltransferase subunit AllF: RORB6_16210.
  L-Aspartate <=> D-Aspartate (R00491, EC 5.1.1.13). Catalysed by aspartate racemase: RORB6_16675.
  Pyruvate <=> (S)-Lactate. (S)-Lactate + 2 Ferricytochrome c <=> Pyruvate + 2 Ferrocytochrome c + 2 H+ (R00196, EC 1.1.2.3). Catalysed by L-lactate dehydrogenase (cytochrome): lldD (RORB6_19505).
  Acetate <=> Acetyl adenylate. ATP + Acetate <=> Diphosphate + Acetyl adenylate (R00316, EC 6.2.1.1). Catalysed by acetyl-CoA synthetase: RORB6_17105.
  Acetyl adenylate <=> Acetyl-CoA. Acetyl adenylate + CoA <=> AMP + Acetyl-CoA (R00236, EC 6.2.1.1). Catalysed by acetyl-CoA synthetase: RORB6_17105.
  Acetaldehyde <=> Acetate. Acetaldehyde + NAD+ + H2O <=> Acetate + NADH + H+ (R00710, EC 1.2.1.3). Catalysed by aldehyde dehydrogenase (NAD+): RORB6_01060.
  Acetaldehyde <=> Acetate. Acetaldehyde + NADP+ + H2O <=> Acetate + NADPH + H+ (R00711, EC 1.2.1.-). Catalysed by aldehyde dehydrogenase: RORB6_24260.
  Acetaldehyde <=> Phosphonoacetaldehyde. Phosphonoacetaldehyde + H2O <=> Acetaldehyde + Orthophosphate (R00747, EC 3.11.1.1). Catalysed by phosphonoacetaldehyde hydrolase: RORB6_18970.
  Methylphosphonate <=> alpha-D-Ribose 1-methylphosphonate 5-triphosphate. ATP + Methylphosphonate <=> alpha-D-Ribose 1-methylphosphonate 5-triphosphate + Adenine (R10185, EC 2.7.8.37). Catalysed by alpha-D-ribose 1-methylphosphonate 5-triphosphate synthase subunit PhnL: RORB6_16995; alpha-D-ribose 1-methylphosphonate 5-triphosphate synthase subunit PhnI: RORB6_16980; alpha-D-ribose 1-methylphosphonate 5-triphosphate synthase subunit PhnH: phnH (RORB6_16975); alpha-D-ribose 1-methylphosphonate 5-triphosphate synthase subunit PhnG: RORB6_16970.
  alpha-D-Ribose 1-methylphosphonate 5-triphosphate <=> alpha-D-Ribose 1-methylphosphonate 5-phosphate. alpha-D-Ribose 1-methylphosphonate 5-triphosphate + H2O <=> alpha-D-Ribose 1-methylphosphonate 5-phosphate + Diphosphate (R10186, EC 3.6.1.63). Catalysed by alpha-D-ribose 1-methylphosphonate 5-triphosphate diphosphatase: RORB6_17000.
  alpha-D-Ribose 1-methylphosphonate 5-phosphate <=> alpha-D-Ribose 1,2-cyclic phosphate 5-phosphate. alpha-D-Ribose 1-methylphosphonate 5-phosphate + S-Adenosyl-L-methionine + Reduced acceptor <=> alpha-D-Ribose 1,2-cyclic phosphate 5-phosphate + Methane + L-Methionine + 5'-Deoxyadenosine + Acceptor (R10204, EC 4.7.1.1). Catalysed by alpha-D-ribose 1-methylphosphonate 5-phosphate C-P lyase: RORB6_16985.
  alpha-D-Ribose 1,2-cyclic phosphate 5-phosphate <=> D-Ribose 1,5-bisphosphate. alpha-D-Ribose 1,2-cyclic phosphate 5-phosphate + H2O <=> D-Ribose 1,5-bisphosphate (R10205, EC 3.1.4.55). Catalysed by phosphoribosyl 1,2-cyclic phosphate phosphodiesterase: phnP (RORB6_17015).
  D-Ribose 1,5-bisphosphate <=> 5-Phospho-alpha-D-ribose 1-diphosphate. D-Ribose 1,5-bisphosphate + ATP <=> 5-Phospho-alpha-D-ribose 1-diphosphate + ADP (R06836, EC 2.7.4.23). Catalysed by ribose 1,5-bisphosphokinase: RORB6_17005.
  (S)-Lactate <=> Lactoyl-CoA. Lactoyl-CoA + Propanoate <=> (S)-Lactate + Propanoyl-CoA (R01449, EC 2.8.3.1). Catalysed by propionate CoA-transferase: RORB6_02370.
  Methylglyoxal <=> Pyruvate. Methylglyoxal + NAD+ + H2O <=> Pyruvate + NADH + H+ (R00203, EC 1.2.1.22). Catalysed by lactaldehyde dehydrogenase / glycolaldehyde dehydrogenase: RORB6_07395.
  Acetyl phosphate <=> Acetate. Acetyl phosphate + H2O <=> Acetate + Orthophosphate (R00317, EC 3.6.1.7). Catalysed by acylphosphatase: RORB6_09835.
  Pyruvate <=> Acetyl-CoA. Acetyl-CoA + Formate <=> CoA + Pyruvate (R00212, EC 2.3.1.54). Catalysed by formate C-acetyltransferase: RORB6_03480, RORB6_10475.
  Pyruvate <=> (S)-Lactate. (S)-Lactate + NAD+ <=> Pyruvate + NADH + H+ (R00703, EC 1.1.1.27). Catalysed by L-lactate dehydrogenase: RORB6_06020.
  Pyruvate <=> (R)-Lactate. (R)-Lactate + NAD+ <=> Pyruvate + NADH + H+ (R00704, EC 1.1.1.28). Catalysed by D-lactate dehydrogenase (quinone): RORB6_01670; D-lactate dehydrogenase: RORB6_07620.
  Pyruvate <=> L-Cysteine. L-Cysteine + H2O <=> Hydrogen sulfide + Pyruvate + Ammonia (R00782, EC 4.4.1.1, 4.4.1.13). Catalysed by cystathionine gamma-lyase: RORB6_16910, RORB6_22300; cysteine-S-conjugate beta-lyase: RORB6_15620, RORB6_22185; cysteine-S-conjugate beta-lyase: RORB6_05185.
  L-Cystine <=> Thiocysteine. L-Cystine + H2O <=> Pyruvate + Ammonia + Thiocysteine (R02408, EC 4.4.1.1, 4.4.1.13). Catalysed by cystathionine gamma-lyase: RORB6_16910, RORB6_22300; cysteine-S-conjugate beta-lyase: RORB6_15620, RORB6_22185; cysteine-S-conjugate beta-lyase: RORB6_05185.
  L-Cysteate <=> 3-Sulfopyruvate. L-Cysteate + 2-Oxoglutarate <=> 3-Sulfopyruvate + L-Glutamate (R02433, EC 2.6.1.1). Catalysed by aspartate aminotransferase: RORB6_10355.
  L-Cysteate <=> Pyruvate. L-Cysteate + H2O <=> Pyruvate + HSO3- + Ammonia (R07634, EC 4.4.1.25). Catalysed by L-cysteate sulfo-lyase: RORB6_16680.
  D-Alanine <=> D-Alanyl-D-alanine. ATP + 2 D-Alanine <=> ADP + Orthophosphate + D-Alanyl-D-alanine (R01150, EC 6.3.2.4). Catalysed by D-alanine-D-alanine ligase: ddl (RORB6_13625), ddl (RORB6_14760).
  Pyruvate <=> Mercaptopyruvate. Mercaptopyruvate + Thioredoxin <=> Hydrogen sulfide + Pyruvate + Thioredoxin disulfide (R03105, EC 2.8.1.2). Catalysed by thiosulfate/3-mercaptopyruvate sulfurtransferase: sseA (RORB6_00305).
  L-Cysteine <=> D-Cysteine (R00903, EC 5.1.1.10). Catalysed by amino-acid racemase: RORB6_23310.
  D-Cysteine <=> Pyruvate. D-Cysteine + H2O <=> Hydrogen sulfide + Ammonia + Pyruvate (R01874, EC 4.4.1.15). Catalysed by D-cysteine desulfhydrase: RORB6_02660, RORB6_16895.
  Pyruvate <=> Acetate. Pyruvate + Ubiquinone + H2O <=> Acetate + Ubiquinol + CO2 (R03145, EC 1.2.5.1). Catalysed by pyruvate dehydrogenase (quinone): RORB6_10640.
  3-Sulfinylpyruvate <=> 3-Sulfino-L-alanine. 3-Sulfino-L-alanine + 2-Oxoglutarate <=> 3-Sulfinylpyruvate + L-Glutamate (R02619, EC 2.6.1.1). Catalysed by aspartate aminotransferase: RORB6_10355.
  L-Cysteine + [Enzyme]-cysteine <=> [Enzyme]-S-sulfanylcysteine. [Enzyme]-cysteine + L-Cysteine <=> [Enzyme]-S-sulfanylcysteine + L-Alanine (R07460, EC 2.8.1.7). Catalysed by cysteine desulfurase: RORB6_00260.
  Taurine <=> Sulfoacetaldehyde. Taurine + 2-Oxoglutarate <=> Sulfoacetaldehyde + L-Glutamate (R01684, EC 2.6.1.55). Catalysed by taurine---2-oxoglutarate transaminase: RORB6_12185.
  Sulfoacetaldehyde <=> 2-Hydroxyethanesulfonate. Sulfoacetaldehyde + NADPH + H+ <=> 2-Hydroxyethanesulfonate + NADP+ (R02600, EC 1.1.1.313). Catalysed by sulfoacetaldehyde reductase: RORB6_12190.
  Pyruvate <=> (R)-Lactate. (R)-Lactate + Quinone <=> Pyruvate + Hydroquinone (R11591, EC 1.1.5.12). Catalysed by D-lactate dehydrogenase (quinone): RORB6_01670.
  Mercaptopyruvate <=> L-Cysteine. L-Cysteine + 2-Oxoglutarate <=> Mercaptopyruvate + Glutamate (R00896, EC 2.6.1.1). Catalysed by aspartate aminotransferase: RORB6_10355.
  Methylglyoxal <=> Hydroxyacetone. Methylglyoxal + NADPH + H+ <=> Hydroxyacetone + NADP+ (R02528, EC 1.1.1.-). Catalysed by NADP-dependent alcohol dehydrogenase: RORB6_22155.
  Phosphoenolpyruvate <=> Pyruvate. Nucleoside triphosphate + Pyruvate <=> NDP + Phosphoenolpyruvate (R02320, EC 2.7.1.40). Catalysed by pyruvate kinase: RORB6_02920, RORB6_04220.
  Oxaloacetate <=> L-Aspartate. L-Aspartate + H2O + Oxygen <=> Oxaloacetate + Ammonia + Hydrogen peroxide (R00357, EC 1.4.3.16). Catalysed by L-aspartate oxidase: RORB6_00065.
  L-Threonine O-3-phosphate <=> D-1-Aminopropan-2-ol O-phosphate. L-Threonine O-3-phosphate <=> D-1-Aminopropan-2-ol O-phosphate + CO2 (R06530, EC 4.1.1.81). Catalysed by threonine-phosphate decarboxylase: RORB6_23440.
  2-Oxoglutarate <=> Succinyl-CoA. 2-Oxoglutarate + CoA + NAD+ <=> Succinyl-CoA + CO2 + NADH + H+ (R08549, EC 1.2.1.105). Catalysed by 2-oxoglutarate dehydrogenase E1 component: sucA; dihydrolipoyl dehydrogenase: RORB6_14590; 2-oxoglutarate dehydrogenase E2 component (dihydrolipoamide succinyltransferase): RORB6_11435.
  D-Glutamate <=> D-Glutamine. D-Glutamine + H2O <=> D-Glutamate + Ammonia (R01579, EC 3.5.1.2). Catalysed by glutaminase: RORB6_06040.
  L-Glutamine <=> D-Glutamine (R00579, EC 5.1.1.10). Catalysed by amino-acid racemase: RORB6_23310.
  Succinate semialdehyde <=> 2,4-Dihydroxyhept-2-enedioate. Succinate semialdehyde + Pyruvate <=> 2,4-Dihydroxyhept-2-enedioate (R01647, EC 4.1.2.52). Catalysed by 4-hydroxy-2-oxoheptanedioate aldolase: RORB6_15550.
  2-Hydroxy-2,4-pentadienoate <=> 2-Hydroxy-6-oxonona-2,4-diene-1,9-dioate. 2-Hydroxy-2,4-pentadienoate + Succinate <=> 2-Hydroxy-6-oxonona-2,4-diene-1,9-dioate + H2O (R02603, EC 3.7.1.14). Catalysed by 2-hydroxy-6-oxonona-2,4-dienedioate hydrolase: RORB6_04285.
  2-Methylprop-2-enoyl-CoA <=> (S)-3-Hydroxyisobutyryl-CoA. 2-Methylprop-2-enoyl-CoA + H2O <=> (S)-3-Hydroxyisobutyryl-CoA (R04224, EC 4.2.1.17). Catalysed by enoyl-CoA hydratase: RORB6_07520; 3-hydroxyacyl-CoA dehydrogenase / enoyl-CoA hydratase / 3-hydroxybutyryl-CoA epimerase: fadJ; 3-hydroxyacyl-CoA dehydrogenase / enoyl-CoA hydratase / 3-hydroxybutyryl-CoA epimerase / enoyl-CoA isomerase: fadB.
  (S)-3-Hydroxyisobutyrate <=> (S)-Methylmalonate semialdehyde. (S)-3-Hydroxyisobutyrate + NAD+ <=> (S)-Methylmalonate semialdehyde + NADH + H+ (R05066, EC 1.1.1.31). Catalysed by 3-hydroxyisobutyrate dehydrogenase: RORB6_06300.
  (S)-Methylmalonate semialdehyde <=> Propanoyl-CoA. (S)-Methylmalonate semialdehyde + CoA + NAD+ <=> Propanoyl-CoA + CO2 + NADH + H+ (R00935, EC 1.2.1.27). Catalysed by malonate-semialdehyde dehydrogenase (acetylating) / methylmalonate-semialdehyde dehydrogenase: RORB6_16185.

This pathway is Metabolic pathways - Klebsiella ornithinolytica B6.
KEGG pathway ror01100
